One subsystem of AGORA2 Escherichia coli DEC13A, a genome-scale metabolic model of Escherichia coli DEC13A, version 2.01: 34 reactions and 38 genes.

1. 2-Aryl-2-methylmalonate carboxy-lyase
   2-Aryl-2-methylmalonate + proton ⇌ 2-Arylpropionate + Carbon dioxide  (cytosol)
   Genes: BE02_RS09605 or WP_001283499.1

2. alcophosphamide:NAD+ oxidoreductase
   Aldophosphamide + proton + Nicotinamide adenine dinucleotide - reduced ⇌ Alcophosphamide + Nicotinamide adenine dinucleotide  (cytosol)
   Genes: BE02_RS14905 or BE02_RS19095 or WP_001345756.1 or BE02_RS03450 or BE02_RS02015 or BE02_RS21095 or WP_000737353.1

3. 2-carboxybenzaldehyde dehydrogenase
   Water + Nicotinamide adenine dinucleotide + o-Formylbenzoic acid ⇌ 2 proton + Nicotinamide adenine dinucleotide - reduced + Phthalate  (cytosol)
   Genes: WP_001289162.1 or BE02_RS04265 or WP_000799956.1

4. Cyclohexylamine:oxygen oxidoreductase (deaminating)
   Cyclohexylamine + Water + O2 → Cyclohexanone + Hydrogen peroxide + Ammonium  (cytosol)
   Genes: WP_001094499.1 or BE02_RS08665

5. (1-Hydroxycyclohexan-1-yl)acetyl-CoA cyclohexanone-lyase
   (1-Hydroxycyclohexan-1-yl)acetyl-CoA ⇌ Acetyl-CoA + Cyclohexanone + proton  (cytosol)
   Genes: BE02_RS18970 or WP_001013499.1

6. cis-3-Chloro-2-propene-1-ol:NAD+ oxidoreductase
   cis-3-Chloro-2-propene-1-ol + Nicotinamide adenine dinucleotide ⇌ cis-3-Chloroallyl aldehyde + proton + Nicotinamide adenine dinucleotide - reduced  (cytosol)
   Genes: WP_000737353.1 or BE02_RS21095 or WP_001345756.1 or BE02_RS19095 or BE02_RS02015 or BE02_RS03450 or BE02_RS14905

7. Cephalosporin-C acetylhdrolase
   Cephalosporin C + Water ⇌ Acetate + Deacetylcephalosporin C + proton  (cytosol)
   Genes: WP_001296987.1

8. Dichloromethane chloride-lyase (chloride-hydrolysing)
   Dichloromethane + Water ⇌ 2 Hydrochloric Acid + formaldehyde  (cytosol)
   Genes: BE02_RS02360 or BE02_RS06070 or WP_000281681.1

9. formaldehyde:NAD+ oxidoreductase (mycothiol-formylating)
   formaldehyde + Mycothiol + Nicotinamide adenine dinucleotide ⇌ proton + Nicotinamide adenine dinucleotide - reduced + S-Formylmycothiol  (cytosol)
   Genes: WP_000799956.1 or BE02_RS04265 or WP_001289162.1

10. 5,6-dihydro-5-fluorouracil amidohydrolase
   5,6-Dihydro-5-fluorouracil + Water ⇌ alpha-Fluoro-beta-ureidopropionic acid + proton  (cytosol)
   Genes: BE02_RS00260

11. 5-deoxy-5-fluorocytidine aminohydrolase
   5-Deoxy-5-fluorocytidine + Water + proton ⇌ 5-Deoxy-5-fluorouridine + Ammonium  (cytosol)
   Genes: BE02_RS18130

12. N-Formimino-L-aspartate iminohydrolase
   Water + N-Formimino-L-aspartate ⇌ N-Formyl-L-aspartate + Ammonium  (cytosol)
   Genes: BE02_RS18190

13. ATP:5-fluorodeoxyuridine 5-phosphotransferase
   5-Fluorodeoxyuridine + ATP ⇌ 5-Fluorodeoxyuridine monophosphate + ADP  (cytosol)
   Genes: WP_001240703.1

14. ATP:5-fluorouridine 5-phosphotransferase
   5-Fluorouridine + ATP ⇌ 5-Fluorouridine monophosphate + ADP  (cytosol)
   Genes: WP_000808376.1 or BE02_RS07510

15. 5-fluorouridine monophosphate:diphosphate phospho-alpha-D-ribosyl-transferase
   5-Fluorouracil + proton + 5-Phospho-alpha-D-ribose 1-diphosphate ⇌ 5-Fluorouridine monophosphate + Diphosphate  (cytosol)
   Genes: BE02_RS09845 or WP_000334218.1

16. ATP:guanidinoethyyl-methyl-phosphate phosphotransferase
   ATP + Guanidinoethyl methyl phosphate ⇌ ADP + proton + N-Phosphoguanidinoethyl methyl phosphate  (cytosol)
   Genes: BE02_RS09025 or WP_000529576.1

17. 4-Hydroxybenzoylformate carboxy-lyase
   4-Hydroxybenzoylformate + proton ⇌ 4-Hydroxybenzaldehyde (iJN746) + Carbon dioxide  (cytosol)
   Genes: BE02_RS12480

18. Trichloroethanol:NAD+ Oxidoreductase, EC 1.1.1.1
   Chloral Hydrate + proton + Nicotinamide adenine dinucleotide - reduced → Trichloroethanol + Water + Nicotinamide adenine dinucleotide  (cytosol)
   Genes: BE02_RS14905 or WP_001345756.1 or BE02_RS19095 or BE02_RS03450 or BE02_RS02015 or BE02_RS21095 or WP_000737353.1

19. 4-Hydroxymethylsalicylaldehyde: NAD+ Oxidoreductase
   2-Hydroxy-4-hydroxymethyl-benzaldehyde + Water + Nicotinamide adenine dinucleotide ⇌ 4-Hydroxymethylsalicylate + 2 proton + Nicotinamide adenine dinucleotide - reduced  (cytosol)
   Genes: WP_001289162.1 or BE02_RS04265 or WP_000799956.1

20. 1-Hydroxy-2-naphthaldehyde: NAD+ Oxidoreductase
   1-Hydroxy-2-naphthaldehyde + Water + Nicotinamide adenine dinucleotide ⇌ 1-Hydroxy-2-naphthoate + 2 proton + Nicotinamide adenine dinucleotide - reduced  (cytosol)
   Genes: WP_001289162.1 or WP_000799956.1 or BE02_RS04265

21. 2-hydroxy-6-oxocyclohexane-1-carbonyl-CoA hydrolase (decyclizing)
   6-Oxo-2-hydroxycyclohexane-1-carboxyl-CoA + Water ⇌ 3-Hydroxypimelyl-CoA + proton  (cytosol)
   Genes: BE02_RS10620 or WP_000419080.1 or BE02_RS18955

22. 4-hydroxy-5-phenyltetrahydro-1,3-oxazin-2-one:NAD+ oxidoreductase
   4-Hydroxy-5-phenyltetrahydro-1,3-oxazin-2-one + Nicotinamide adenine dinucleotide ⇌ 5-Phenyl-1,3-oxazinane-2,4-dione + proton + Nicotinamide adenine dinucleotide - reduced  (cytosol)
   Genes: BE02_RS14905 or WP_001345756.1 or BE02_RS19095 or BE02_RS03450 or BE02_RS02015 or BE02_RS21095 or WP_000737353.1

23. 3-Isopropylbut-3-enoyl-CoA thioesterase
   3-Isopropylbut-3-enoyl-CoA + Water ⇌ 3-Isopropylbut-3-enoic acid + Coenzyme A + 2 proton  (cytosol)
   Genes: BE02_RS18955 or WP_000419080.1 or BE02_RS10620

24. 2-Ketocyclohexane-1-carboxyl-CoA Hydrolase
   2-Oxocyclohexane-1-carbonyl-CoA + Water ⇌ 2 proton + Pimeloyl-CoA  (cytosol)
   Genes: WP_000419080.1 or BE02_RS18955 or BE02_RS10620

25. ATP:5-methyldeoxycytidine-5-phosphate phosphotransferase
   ATP + Deoxy-5-methylcytidylate ⇌ 5-Methyldeoxycytidine diphosphate + ADP  (cytosol)
   Genes: WP_000224573.1

26. 3-Methylsalicylaldehyde: NAD+ Oxidoreductase
   Water + 2-Hydroxy-3-methylbenzaldehyde + Nicotinamide adenine dinucleotide ⇌ 3-Methylsalicylate + 2 proton + Nicotinamide adenine dinucleotide - reduced  (cytosol)
   Genes: WP_001289162.1 or WP_000799956.1 or BE02_RS04265

27. 1-Naphthaldehyde: NAD+ Oxidoreductase
   1-Naphthaldehyde + Water + Nicotinamide adenine dinucleotide ⇌ alpha-Naphthoic acid + 2 proton + Nicotinamide adenine dinucleotide - reduced  (cytosol)
   Genes: BE02_RS04265 or WP_000799956.1 or WP_001289162.1

28. 2-Naphthaldehyde: NAD+ Oxidoreductase
   2-Naphthaldehyde + Water + Nicotinamide adenine dinucleotide ⇌ beta-Naphthoic acid + 2 proton + Nicotinamide adenine dinucleotide - reduced  (cytosol)
   Genes: BE02_RS04265 or WP_000799956.1 or WP_001289162.1

29. Penicillin hydrolase
   Water + Penicillin ⇌ proton + Penicilloic acid  (cytosol)
   Genes: BE02_RS00260

30. Penicillin G Hydrolase
   Water + Penicillin G → Benzylpenicilloic acid + proton  (cytosol)
   Genes: BE02_RS00260

31. 2-phenyl-1,3-propanediol monocarbamate:NAD+ oxidoreductase
   2-Phenyl-1,3-propanediol monocarbamate + Nicotinamide adenine dinucleotide ⇌ 3-Carbamoyl-2-phenylpropionaldehyde + proton + Nicotinamide adenine dinucleotide - reduced  (cytosol)
   Genes: BE02_RS19095 or WP_001345756.1 or BE02_RS02015 or BE02_RS03450 or BE02_RS14905 or WP_000737353.1 or BE02_RS21095

32. trans-3-Chloro-2-propene-1-ol:NAD+ oxidoreductase
   Nicotinamide adenine dinucleotide + trans-3-Chloro-2-propene-1-ol ⇌ proton + Nicotinamide adenine dinucleotide - reduced + trans-3-Chloroallyl aldehyde  (cytosol)
   Genes: BE02_RS14905 or BE02_RS19095 or WP_001345756.1 or BE02_RS03450 or BE02_RS02015 or BE02_RS21095 or WP_000737353.1

33. 6-thioinosine 5-monophosphate:NAD+ oxidoreductase
   6-Thioinosine 5-monophosphate + Water + Nicotinamide adenine dinucleotide ⇌ 6-Thioxanthine 5-monophosphate + proton + Nicotinamide adenine dinucleotide - reduced  (cytosol)
   Genes: WP_001299507.1

34. ATP:viomycin O-phosphotransferase
   ATP + Viomycin ⇌ ADP + proton + O-Phosphoviomycin  (cytosol)
   Genes: BE02_RS00890 or WP_000002907.1

Genes: BE02_RS09605, WP_001283499.1, BE02_RS14905, BE02_RS19095, WP_001345756.1, BE02_RS03450, BE02_RS02015, BE02_RS21095, WP_000737353.1, WP_001289162.1, BE02_RS04265, WP_000799956.1, WP_001094499.1, BE02_RS08665, WP_001296987.1, BE02_RS02360, BE02_RS06070, WP_000281681.1, BE02_RS00260, BE02_RS18130, BE02_RS18190, WP_001240703.1, WP_000808376.1, BE02_RS07510, BE02_RS09845, WP_000334218.1, BE02_RS09025, WP_000529576.1, BE02_RS12480, BE02_RS18970, WP_001013499.1, BE02_RS10620, WP_000419080.1, BE02_RS18955, WP_000224573.1, WP_001299507.1, BE02_RS00890, WP_000002907.1

Subsystem: Xenobiotics metabolism